One subsystem of 1550024.413 (emmamglass/ProbioticsAndWomensHealth), a genome-scale metabolic model of Ruthenibacterium lactatiformans: 7 reactions and 12 genes.
The model file names no subsystems; reactions are grouped by the subsystem or pathway that their identifiers have in BiGG, VMH, KEGG or MetaCyc, so a group may be only a fragment of its pathway.
Identifiers like erm:EYR00_04730 are KEGG genes, often of other species, which seem to stand in for this genome's matching genes.

1. 5-amino-6-(5-phosphoribitylamino)uracil phosphatase, EC 3.1.3.-, 3.1.3.104
   5-Amino-6--5-phosphoribitylaminouracil + H2O => 4--1-D-Ribitylamino-5-aminouracil + Phosphate  (cytosol)
   Genes: erm:EYR00_04730 or blab:EYS05_01085 or bif:N288_15465 or csep:CP523_09405 or pxl:BS614_28475 or lzh:D1B17_04150

2. 2,5-Diamino-6-(5-Phospho-D-Ribitylamino)Pyrimidin-4(3H)-One:Nad+ 1'-Oxidoreductase, EC 1.1.1.302
   2,5-Diamino-6-(5'-phosphoribosylamino)-4-pyrimidineone + NADH + H+ <=> 2,5-diamino-6-ribitylamino-4(3H)-pyrimidinone 5'-phosphate + NAD  (cytosol)
   Genes: fpla:A4U99_18140

3. 2,5-Diamino-6-(5-Phospho-D-Ribitylamino)Pyrimidin-4(3H)-One:Nadp+ 1'-Oxidoreductase, EC 1.1.1.302
   NADPH + H+ + 2,5-Diamino-6-(5'-phosphoribosylamino)-4-pyrimidineone <=> NADP + 2,5-diamino-6-ribitylamino-4(3H)-pyrimidinone 5'-phosphate  (cytosol)
   Genes: fpla:A4U99_18140

4. 5-Amino-6-(5-Phosphoribitylamino)Uracil:Nadp+ 1'-Oxidoreductase, EC 1.1.1.193
   NADP + 5-Amino-6--5-phosphoribitylaminouracil <=> 5-Amino-6--5-phosphoribosylaminouracil + NADPH + H+  (cytosol)
   Genes: lfs:HFV01_11780

5. ATP:riboflavin 5'-phosphotransferase, EC 2.7.1.26
   Riboflavin + ATP <=> FMN + ADP  (cytosol)
   Genes: fpla:A4U99_08190 or fpr:FP2_30320 or sbr:SY1_23010 or clo:HMPREF0868_0253

6. ATP:FMN adenylyltransferase, EC 2.7.7.2
   ATP + FMN => FAD + PPi  (cytosol)
   Genes: fpla:A4U99_08190 or fpr:FP2_30320 or sbr:SY1_23010 or clo:HMPREF0868_0253

7. Fmn Hydrolase, EC 3.1.3.-, 3.1.3.102, 3.1.3.2
   H2O + FMN => Phosphate + H+ + Riboflavin  (cytosol)
   Genes: erm:EYR00_04730 or lzh:D1B17_04150

Subsystem: Riboflavin metabolism